One subsystem of Model Exported from COBRA Toolbox (emilpaulitz/PCM), a genome-scale metabolic model of an organism or community that the file does not name: 4 reactions and 4 genes.

1. R5P diphosphokinase, EC 2.7.6.1
   Adenosine 5-triphosphate + D-Ribose 5-phosphate -> Adenosine 5-monophosphate + H+, proton + 5-Phosphoribosyl 1-pyrophosphate  (chloroplast)
   Genes: ATAre_6_1G19520

2. R5P diphosphokinase, EC 2.7.6.1
   Adenosine 5-triphosphate + D-Ribose 5-phosphate -> Adenosine 5-monophosphate + H+, proton + 5-Phosphoribosyl 1-pyrophosphate  (chloroplast)
   Genes: ATAre_6_1G38740

3. R5P diphosphokinase, EC 2.7.6.1
   Adenosine 5-triphosphate + D-Ribose 5-phosphate -> Adenosine 5-monophosphate + H+, proton + 5-Phosphoribosyl 1-pyrophosphate  (chloroplast)
   Genes: ATAre_6_2G34100

4. R5P diphosphokinase, EC 2.7.6.1
   Adenosine 5-triphosphate + D-Ribose 5-phosphate -> Adenosine 5-monophosphate + H+, proton + 5-Phosphoribosyl 1-pyrophosphate  (chloroplast)
   Genes: ATAre_6_2G43250

Subsystem: PRPP synthesis